# Cardiolipin Biosynthesis CL(i-13:0/i-14:0/a-13:0/i-22:0) (SMP0057563, PW058484)

Organism: Homo sapiens
Category: Disease

## Description
Cardiolipin (CL) is an important component of the inner mitochondrial membrane where it constitutes about 20% of the total lipid composition. It is essential for the optimal function of numerous enzymes that are involved in mitochondrial energy metabolism. (Wikipedia) Cardiolipin biosynthesis occurs mainly in the mitochondria, but there also exists an alternative synthesis route for CDP-diacylglycerol that takes place in the endoplasmic reticulum. This second route may supplement this pathway. All membrane-localized enzymes are coloured dark green in the image. First, dihydroxyacetone phosphate (or glycerone phosphate) from glycolysis is used by the cytosolic enzyme glycerol-3-phosphate dehydrogenase [NAD(+)] to synthesize sn-glycerol 3-phosphate. Second, the mitochondrial outer membrane enzyme glycerol-3-phosphate acyltransferase esterifies an acyl-group to the sn-1 position of sn-glycerol 3-phosphate to form 1-acyl-sn-glycerol 3-phosphate (lysophosphatidic acid or LPA). Third, the enzyme 1-acyl-sn-glycerol-3-phosphate acyltransferase converts LPA into phosphatidic acid (PA or 1,2-diacyl-sn-glycerol 3-phosphate) by esterifying an acyl-group to the sn-2 position of the glycerol backbone. PA is then transferred to the inner mitochondrial membrane to continue cardiolipin synthesis. Fourth, magnesium-dependent phosphatidate cytidylyltransferase catalyzes the conversion of PA into CDP-diacylglycerol. Fifth, CDP-diacylglycerol--glycerol-3-phosphate 3-phosphatidyltransferase synthesizes phosphatidylglycerophosphate (PGP). Sixth, phosphatidylglycerophosphatase and protein-tyrosine phosphatase dephosphorylates PGP to form phosphatidylglycerol (PG). Last, cardiolipin synthase catalyzes the synthesis of cardiolipin by transferring a phosphatidyl group from a second CDP-diacylglycerol to PG. It requires a divalent metal cation cofactor. Newly synthesized cardiolipins undergo remodeling, a process carried out by the enzyme tafazzin. A mutated tafazzin gene disrupts this post-synthetic remodeling and causes Barth syndrome (BTHS), an X-linked human disease (PMID: 16973164). BTHS patients seem to lack acyl specificity and consequently, many potential cardiolipin species can exist (PMID: 16226238).

## Proteins
Phosphatidate cytidylyltransferase 2 (CDS2, O95674); Cardiolipin synthase (CRLS1, Q9UJA2); CDP-diacylglycerol--glycerol-3-phosphate 3-phosphatidyltransferase, mitochondrial (PGS1, Q32NB8); Glycerol-3-phosphate acyltransferase 1, mitochondrial (GPAM, Q9HCL2); Glycerol-3-phosphate dehydrogenase [NAD(+)], cytoplasmic (GPD1, P21695); Phosphatidylglycerophosphatase and protein-tyrosine phosphatase 1 (PTPMT1, Q8WUK0); 1-acyl-sn-glycerol-3-phosphate acyltransferase epsilon (AGPAT5, Q9NUQ2)

## Metabolites
CDP-DG(a-13:0/i-22:0); CDP-DG(i-13:0/i-14:0); CL(i-13:0/i-14:0/a-13:0/i-22:0); Coenzyme A; Cytidine monophosphate; Cytidine triphosphate; Dihydroxyacetone phosphate; Glycerol 3-phosphate; Hydrogen Ion; Isotetradecanoyl-CoA; Isotridecanoyl-CoA; LPA(i-13:0/0:0); NAD; NADH; PA(i-13:0/i-14:0); PG(i-13:0/i-14:0); PGP(i-13:0/i-14:0); Phosphate; Pyrophosphate; Water

## Reactions
1. NADH + Dihydroxyacetone phosphate + Hydrogen Ion => NAD + Glycerol 3-phosphate; catalysed by Glycerol-3-phosphate dehydrogenase [NAD(+)], cytoplasmic (GPD1)
2. Isotridecanoyl-CoA + Glycerol 3-phosphate => Coenzyme A + LPA(i-13:0/0:0); catalysed by Glycerol-3-phosphate acyltransferase 1, mitochondrial (GPAM)
3. LPA(i-13:0/0:0) + Isotetradecanoyl-CoA => Coenzyme A + PA(i-13:0/i-14:0); catalysed by 1-acyl-sn-glycerol-3-phosphate acyltransferase epsilon (AGPAT5)
4. Cytidine triphosphate + PA(i-13:0/i-14:0) => CDP-DG(i-13:0/i-14:0) + Pyrophosphate; catalysed by Phosphatidate cytidylyltransferase 2 (CDS2); EC 2.7.7.41
5. CDP-DG(i-13:0/i-14:0) + Glycerol 3-phosphate => Cytidine monophosphate + PGP(i-13:0/i-14:0); catalysed by CDP-diacylglycerol--glycerol-3-phosphate 3-phosphatidyltransferase, mitochondrial (PGS1); EC 2.7.8.5
6. Water + PGP(i-13:0/i-14:0) => Phosphate + PG(i-13:0/i-14:0); catalysed by Phosphatidylglycerophosphatase and protein-tyrosine phosphatase 1 (PTPMT1)
7. CDP-DG(a-13:0/i-22:0) + PG(i-13:0/i-14:0) => Cytidine monophosphate + CL(i-13:0/i-14:0/a-13:0/i-22:0); catalysed by Cardiolipin synthase (CRLS1)

## Linked pathways
Glycolysis via Dihydroxyacetone phosphate

## References
PMID 16678169, PMID 21173190, PMID 22409430, PMID 18238778, PMID 16460752, PMID 24549054, PMID 7772607, PMID 14702039, PMID 17974005